AGORA2 Salmonella enterica subsp enterica serovar Agona str 66 F 99: Urea cycle
Organism: Salmonella enterica subsp enterica serovar Agona str 66 F 99
8 reactions and 20 genes.

reaction | equation | compartment | EC | gene rule | PMID
ACGS: N-acetylglutamate synthase | Acetyl-CoA + L-glutamate => N-acetyl-L-glutamate(2-) + CoA + H+ | cytosol | 2.3.1.1 | 1265634.3.47_1.peg | -
ACODAr: Acetylornithine deacetylase, reversible | N(2)-acetyl-L-ornithine + H2O <=> Acetate + Ornithine | cytosol | 3.5.1.14, 3.5.1.16 | 1265634.3.199.peg or 1265634.3.2496.peg or 1265634.3.4151_10.peg | -
GLYAMDTRc: Glycine Amidinotransferase, Cytosolic | L-arginine + Glycine <=> guanidinoacetic acid + Ornithine | cytosol | 2.1.4.1 | SA66_RS14110 or SA66_RS21230 or WP_000130175.1 or SA66_RS16815 | -
OCBT: ornithine carbamoyltransferase | Carbamoyl phosphate + Ornithine <=> L-citrulline + H+ + phosphate | cytosol | 2.1.3.3 | 1265634.3.4271_21.peg or 1265634.3.4277_21.peg | -
ORNDC: Ornithine Decarboxylase | H+ + Ornithine => CO2 + Putrescine | cytosol | 4.1.1.17 | (WP_000839737.1 or SA66_RS07210 or SA66_RS02210 or WP_001292402.1) or (WP_000132306.1 or WP_000056587.1 or SA66_RS06735 or SA66_RS00110) | -
SPMS: Spermidine Synthase | S-Adenosylmethioninamine + Putrescine => 5-Methylthioadenosine + H+ + Spermidine | cytosol | 2.5.1.16 | SA66_RS20900 | -
AGPR: N-acetyl-g-glutamyl-phosphate reductase | 2-acetamido-5-oxopentanoate + NADP+ + phosphate <=> N-acetyl-L-gamma-glutamyl phosphate(3-) + H+ + NADPH | cytosol | 1.2.1.38 | 1265634.3.2922.peg | -
G5SADs: L-Glutamate 5-Semialdehyde Dehydratase (Spontaneous) | L-Glutamate 5-semialdehyde => 1-Pyrroline-5-carboxylate + H2O + H+ | cytosol | - | - | -

Genes: 1265634.3.47_1.peg, 1265634.3.199.peg, 1265634.3.2496.peg, 1265634.3.4151_10.peg, 1265634.3.2922.peg, SA66_RS14110, SA66_RS21230, WP_000130175.1, SA66_RS16815, 1265634.3.4271_21.peg, 1265634.3.4277_21.peg, WP_000839737.1, SA66_RS07210, SA66_RS02210, WP_001292402.1, WP_000132306.1, WP_000056587.1, SA66_RS06735, SA66_RS00110, SA66_RS20900